1496.3075.PATRIC.KEGGprot.bhi (csbl/cdifficile_diet_interactions), a genome-scale metabolic model of an organism or community that the file does not name: subsystems with one or two reactions
The model file names no subsystems; reactions are grouped by the subsystem or pathway that their identifiers have in BiGG, VMH, KEGG or MetaCyc, so a group may be only a fragment of its pathway.
Gene identifiers with a prefix, such as arr:ARUE_c40930, appear to be sequence matches in KEGG and can belong to other species.

- N-(6-Aminohexanoyl)-6-aminohexanoate + H2O <=> 2 Epsilcapramine in the cytosol. N-(6-Aminohexanoyl)-6-aminohexanoate amidohydrolase (EC 3.5.1.46), encoded by arr:ARUE_c40930.
Subsystem: nylon-6 oligomer degradation

- 15(S)-HPETE + 2 GSH => Oxidized glutathione + 15(S)-HETE + H2O in the cytosol. Glutathione: 15-HPETE oxidoreductase (EC 1.11.1.9), encoded by hyh:D3Y59_01250.
- 5(S)-HPETE + 2 GSH => 5-HETE + H2O + Oxidized glutathione in the cytosol. Glutathione: 5-HPETE oxidoreductase (EC 1.11.1.9), encoded by hyh:D3Y59_01250.
Subsystem: Arachidonic acid metabolism

- 3-Oxostearoyl-CoA + NADPH + H+ <=> 3-Hydroxystearoyl-CoA + NADP in the cytosol. rxn07573 (EC 1.1.1.-), encoded by cdc:CD196_2416 or dwd:DSCW_59060 or cdf:CD630_11820 or dwd:DSCW_59070 or bhy:BHWA1_00910.
Subsystem: Biosynthesis of unsaturated fatty acids

- 3-Hydroxybutanoyl-CoA + NADP <=> Acetoacetyl-CoA + NADPH + H+ in the cytosol. (S)-3-Hydroxybutanoyl-CoA:NADP+ oxidoreductase (EC 1.1.1.157, 1.1.1.36), encoded by cdf:CD630_10580.
Subsystem: acetyl-CoA fermentation to butanoate II

- 5-Methylthioadenosine + H2O + H+ <=> 5'-Deoxy-5'-methylthioinosine + NH3 in the cytosol. S-Methyl-5'-Thioadenosine Amidohydrolase (EC 3.5.4.31), encoded by abao:BEQ56_08585 or cdf:CD630_20820 or barc:AOA65_0527 or cdf:CD630_20890 or cdf:CD630_27050.
Subsystem: S-methyl-5'-thioadenosine degradation III

- (S)-4-Hydroxymandelate + FMN <=> 4-Hydroxybenzoylformate + FMNH2 in the cytosol. rxn04482, encoded by cdc:CD196_2228 or pdc:CDIF630_01416.
Subsystem: Biosynthesis of vancomycin group antibiotics

- (E)-Cinnamoyl-CoA + PLCT <=> (R)-Phenyllactyl-CoA + H+ + (E)-Cinnamate in the cytosol. (E)-cinnamoyl-CoA:(R)-phenyllactate CoA-transferase (EC 2.8.3.17), encoded by cby:CLM_3725 or piv:NCTC13079_00074.
Subsystem: Tropane, piperidine and pyridine alkaloid biosynthesis

- (2-Naphthyl)methanol + NAD <=> 2-Naphthaldehyde + NADH + H+ in the cytosol. Alcohol:Nad+ Oxidoreductase (EC 1.1.1.1), encoded by pfu:PF0075 or pdc:CDIF630_03250 or toc:Toce_0214 or pdc:CDIF630_03291 or cdf:CD630_03340.
- 1-Naphthalenemethanol + NAD <=> 1-Naphthaldehyde + NADH + H+ in the cytosol. 1-Hydroxymethylnaphthalene:Nad+ Oxidoreductase (EC 1.1.1.1), encoded by pfu:PF0075 or pdc:CDIF630_03250 or toc:Toce_0214 or pdc:CDIF630_03291 or cdf:CD630_03340.
Subsystem: Naphthalene degradation

- Retinol + NAD <=> Retinal + NADH + H+ in the cytosol. Retinol Dehydrogenase (EC 1.1.1.1, 1.1.1.105), encoded by pfu:PF0075 or toc:Toce_0214.
Subsystem: Retinol metabolism

- NAD + FMNH2 <=> NADH + FMN + H+ in the cytosol. FMNH2:NAD+ oxidoreductase (EC 1.5.1.-, 1.5.1.29, 1.5.1.39), encoded by bay:RBAM_004110 or mpi:Mpet_2012.
- NADPH + FMN + H+ <=> NADP + FMNH2 in the cytosol. FMN reductase (EC 1.5.1.-, 1.5.1.29, 1.5.1.38), encoded by bay:RBAM_004110 or vne:CFK40_14795 or snl:BJD96_01550 or mpi:Mpet_2012 or pyw:PYWP30_01528.
Subsystem: Butirosin and neomycin biosynthesis

- Acrylamide + H2O => Acrylate + NH3 in the cytosol. Acrylamidase (EC 3.5.1.4), encoded by fbt:D770_25305 or lagg:B0E33_10030 or vei:Veis_0353.
- NH3 + PACT => Benzyl cyanide + 2 H2O + H+ in the cytosol. NIT2 (NITRILASE 2) (EC 3.5.5.1), encoded by cdf:CD630_28420 or lrs:PX52LOC_04805.
Subsystem: Styrene degradation

- Glycerone + Phosphoenolpyruvate => Pyruvate + Glycerone-phosphate in the cytosol. Phosphoenolpyruvate:glycerone phosphotransferase (EC 2.7.1.121), encoded by alf:CFBP5473_16445 or aua:M673_19535 or mant:BHD05_11420.
Subsystem: glycerol degradation V

- 2-Oxepanone + H2O => 6-Hydroxyhexanoate + H+ in the cytosol. epsilon-Caprolactone lactonohydrolase (EC 3.1.1.-, 3.1.1.17), encoded by lmoi:VV02_16325 or kphy:AOZ06_24390.
- N-Cyclohexylformamide + H+ <=> Cyclohexyl isocyanide + H2O in the cytosol. N-cyclohexylformamide hydro-lyase (EC 4.2.1.103), encoded by ski:D7D50_04900.
Subsystem: Caprolactam degradation

- H+ + H2CO3 <=> H2O + CO2 in the cytosol. Carbonic acid hydro-lyase (EC 4.2.1.1), encoded by aza:AZKH_0511 or cdf:CD630_22130.
Subsystem: cyanate degradation

- Molybdopterin + ATP <=> 5'-O-{[({[(5aR,8R,9aR)-2-amino-4-oxo-6-sulfanyl-7-sulfido-3,5,5a,8,9a,10-hexahydro-4H-pyrano[3,2-g]pteridin-8-yl]methoxy}phosphinato)oxy]phosphinato}adenosine + PPi in the cytosol. ATP:molybdopterin adenylyltransferase (EC 2.7.7.75), encoded by pdc:CDIF630_01900 or psub:Pelsub_P1356.
- Molybdate + H+ + 5'-O-{[({[(5aR,8R,9aR)-2-amino-4-oxo-6-sulfanyl-7-sulfido-3,5,5a,8,9a,10-hexahydro-4H-pyrano[3,2-g]pteridin-8-yl]methoxy}phosphinato)oxy]phosphinato}adenosine <=> Mo-molybdopterin + H2O + AMP in the cytosol. Adenylyl-Molybdopterin:Molybdate Molybdate Transferase (Amp-Forming) (EC 2.10.1.1), encoded by dde:Dde_3228 or cdf:CD630_10810 or vsa:VSAL_I1397 or aai:AARI_04680 or iva:Isova_2221.
Subsystem: molybdenum cofactor biosynthesis

- NAD + CoA + Pyruvate <=> NADH + CO2 + Acetyl-CoA in the cytosol. Pyruvate Dehydrogenase (EC 1.2.1.-, 1.2.1.M10, 1.2.4.1), encoded by cdc:CD196_0040 or lhf:JCM16775_0837 or smf:Smon_1218 or cdc:CD196_0669 or cdf:CD630_00380.
Subsystem: pyruvate fermentation to acetate and lactate I

- NAD + CoA + 2-Oxoglutarate <=> NADH + CO2 + Succinyl-CoA in the cytosol. 2-Oxoglutarate dehydrogenase complex (EC 1.2.1.M9, 1.2.4.2, 1.8.1.4), encoded by cdc:CD196_0040 or cdc:CD196_0669.
Subsystem: superpathway of cytosolic glycolysis (plants), pyruvate dehydrogenase and TCA cycle

- Lycopene => gamma-Carotene in the cytosol. Lycopene Beta-Cyclase (EC 5.5.1.19), encoded by ava:Ava_4521.
Subsystem: Carotenoid biosynthesis

- scyllo-Inositol + NADP <=> 2-Inosose + NADPH + H+ in the cytosol. scyllo-inositol:NADP+ oxidoreductase (EC 1.1.1.-, 1.1.1.371), encoded by cdc:CD196_2699 or sphz:E3D81_06335.
- (+)-chiro-inositol + NAD <=> (2R,3R,4S,5S,6R)-2,3,4,5,6-pentahydroxycyclohexanone + NADH + H+ in the cytosol. D-Chiro-Inositol:Nad+ Oxidoreductase (EC 1.1.1.18, 1.1.1.369), encoded by phy:AJ81_08215.
Subsystem: Inositol phosphate metabolism

- H2O + Trehalose 6-phosphate <=> beta-D-Glucose + beta-D-Glucose 6-phosphate in the cytosol. R06113 (EC 3.2.1.122, 3.2.1.93), encoded by cdf:CD630_30600 or cdf:CD630_30910 or csr:Cspa_c24090 or cdf:CD630_08640 or elp:P12B_c3817 or cdf:CD630_25090.
Subsystem: trehalose degradation I (low osmolarity)

- Sulfatide + H2O <=> Sulfate + H+ + Cerebroside in the cytosol. Sulfatide sulfohydrolase (EC 3.1.6.1, 3.1.6.8), encoded by vir:X953_15095.
- Cerebroside + 5-acetamido-3,5-dideoxy-D-glycero-beta-D-galacto-non-2-ulopyranosonate <=> GM4 + H2O in the cytosol. Acylneuraminyl hydrolase (EC 3.2.1.18), encoded by tpyo:X956_00875.
Subsystem: Sphingolipid metabolism

- Acetyl-CoA + Butyryl-CoA <=> 3-Oxohexanoyl-CoA + CoA in the cytosol. Acetyl-Coa C-Acyltransferase, Putative / 3-Ketoacyl-Coa Thiolase, Putative (EC 2.3.1.16, 2.3.1.9), encoded by cdf:CD630_10590 or cdf:CD630_29700 or cdf:CD630_26760.
- H2O + Palmitoyl-CoA => CoA + H+ + Palmitate in the cytosol. Palmitoyl-Coa Deacylase (EC 3.1.2.2, 3.1.2.22), encoded by hhy:Halhy_3688.
Subsystem: Fatty acid elongation

- UDP-N-acetylglucosamine + Undecaprenylphosphate <=> Undecaprenyl diphospho N-acetyl-glucosamine + UMP in the cytosol. Udp-N-Acetyl-D-Glucosamine:Undecaprenyl-Phosphate N-Acetyl-D-Glucosamine Phosphotransferase (EC 2.7.8.33), encoded by pdc:CDIF630_01367.
Subsystem: enterobacterial common antigen biosynthesis

- Aminofructose 6-phosphate + ribose-5-phosphate <=> Iminoerythrose 4-phosphate + Sedoheptulose7-phosphate in the cytosol. 1-deoxy-1-imino-D-erythrose 4-phosphate synthase (EC 2.2.1.1), encoded by cdf:CD630_34600 or rfa:A3L23_04943 or cdf:CD630_34590 or apv:Apar_0129 or cdf:CD630_23210 or cdf:CD630_23220.
Subsystem: Biosynthesis of ansamycins

- D-fructose-6-phosphate + Glyceraldehyde3-phosphate <=> D-Xylulose5-phosphate + D-Erythrose4-phosphate in the cytosol. Transketolase, Putative (EC 2.2.1.1), encoded by cdf:CD630_34600 or rfa:A3L23_04943 or cdf:CD630_34590 or apv:Apar_0129 or cdf:CD630_23210 or cdf:CD630_23220.
- Glycerone-phosphate + D-Erythrose4-phosphate <=> Sedoheptulose 1,7-bisphosphate in the cytosol. Sedoheptulose 1,7-Bisphosphate D-Glyceraldehyde-3-Phosphate-Lyase (EC 4.1.2.-, 4.1.2.13), encoded by cdc:CD196_0388 or cdc:CD196_2932.
Subsystem: Carbon fixation in photosynthetic organisms

- Ciliatine + Pyruvate <=> L-Alanine + Phosphonoacetaldehyde in the cytosol. (2-Aminoethyl)phosphonate:pyruvate aminotransferase (EC 2.6.1.37), encoded by cdf:CD630_07400.
- Phosphonoacetaldehyde + H2O => Phosphate + H+ + Acetaldehyde in the cytosol. 2-Phosphonoacetaldehyde phosphonohydrolase (EC 3.11.1.1), encoded by cdc:CD196_2693.
Subsystem: Phosphonate and phosphinate metabolism

- Estrone 3-sulfate + H2O => Estrone + Sulfate + H+ in the cytosol. Estrone 3-sulfate sulfohydrolase (EC 3.1.6.1, 3.1.6.2), encoded by vir:X953_15095.
Subsystem: Steroid hormone biosynthesis

- Glu-tRNA(Gln) + H2O + ATP + L-Glutamine <=> Gln-tRNA(Gln) + ADP + Phosphate + L-Glutamate + H+ in the cytosol. Glu-Trna(Gln):L-Glutamine Amido-Ligase(Adp-Forming) (EC 6.3.5.7), encoded by meth:MBMB1_0186.
Subsystem: Aminoacyl-tRNA biosynthesis

- Dolichyl phosphate + H+ + GDP-mannose <=> Dolichyl phosphate D-mannose + GDP in the cytosol. GDPmannose:dolichyl-phosphate O-beta-D-mannosyltransferase (EC 2.4.1.83), encoded by clg:Calag_0379 or hals:D7D81_14135.
Subsystem: N-Glycan biosynthesis

- D-Ribulose5-phosphate <=> D-Arabinose5-phosphate in the cytosol. D-Arabinose-5-Phosphate Aldose-Ketose-Isomerase (EC 5.3.1.13), encoded by cdc:CD196_3443.
Subsystem: superpathway of (Kdo)2-lipid A biosynthesis

- (R)-3-Hydroxybutanoate + NAD <=> NADH + H+ + Acetoacetate in the cytosol. 3-Hydroxybutanoate:Nad+ Oxidoreductase, Glyoxysome (EC 1.1.1.30), encoded by cdf:CD630_26790.
- H2O + Acetyl-CoA + Acetoacetyl-CoA => HMG-CoA + CoA + H+ in the cytosol. Acetyl-Coa:Acetoacetyl-Coa C-Acetyltransferase (Thioester-Hydrolysing, Carboxymethyl-Forming) (EC 2.3.3.10, 4.1.3.5), no gene assigned.
Subsystem: Synthesis and degradation of ketone bodies

- Corrinoid + H+ + 5-Methyltetrahydrofolate <=> Methylcorrinoid + Tetrahydrofolate in the cytosol. 5-Methyltetrahydrofolate:Corrinoid Co-Methyltransferase (EC 2.1.1.-, 2.1.1.258, 2.3.1.169), encoded by cdf:CD630_07270.
- NAD + Succinate <=> NADH + H+ + Fumarate in the cytosol. Nadh-Dependent Fumarate Reductase (EC 1.3.1.6), encoded by aae:aq_835.
Subsystem: Carbon fixation pathways in prokaryotes

- 1,4-Androstadiene-3,17-dione + NADH + O2 + H+ => 9alpha-Hydroxyandrosta-1,4-diene-3,17-dione + H2O + NAD in the cytosol. Androsta-1,4-Diene-3,17-Dione,Nadh:Oxygen Oxidoreductase (9Alpha-Hydroxylating) (EC 1.14.13.142), encoded by gmr:GmarT_59890.
Subsystem: Steroid degradation

- dTDP-L-mycarose + Demethyllactenocin <=> Demethylmacrocin + dTDP in the cytosol. Dtdp-L-Mycarose:Demethyllactenocin 4'-O-Alpha-Mycarosyltransferase (EC 2.4.1.-), encoded by ag:AAD41824.
Subsystem: Biosynthesis of 12-, 14- and 16-membered macrolides

- GM2 + H2O <=> GM3 + N-Acetyl-beta-D-galactosamine in the cytosol. N-Acetyl-D-galactosaminyl-(N-acetylneuraminyl)-D-galactosyl-D- glucosylceramide N-acetylhexosaminohydrolase (EC 3.2.1.52), encoded by erm:EYR00_13265.
Subsystem: Glycosphingolipid biosynthesis - ganglio series

- ATP + Dephospho-CoA <=> 2'-(5''-triphosphoribosyl)-3'-dephospho-CoA + Adenine in the cytosol. Atp:3'-Dephospho-Coa 5-Triphosphoribosyltransferase (EC 2.4.2.52, 2.7.8.25), encoded by auh:AWM75_07060.
Subsystem: citrate lyase activation

- 2 Reduced-ferredoxins + 3 H+ + H2S + L-Aspartate4-semialdehyde <=> 2 Oxidized-ferredoxins + H2O + Homocysteine in the cytosol. rxn41427_c (EC 2.8.1.m), no gene assigned.
Subsystem: L-methionine biosynthesis IV (archaea)

- Geranyldiphosphate => (-)-beta-Phellandrene + PPi + H+ in the cytosol. (-)-Beta-Phellandrene Synthase (EC 4.2.3.52), no gene assigned.
Subsystem: oleoresin monoterpene volatiles biosynthesis

- Undecaprenyl diphospho N-acetyl-glucosamine + UDP-N-acetyl-D-mannosamine <=> N-Acetyl-beta-D-mannosaminyl-1,4-N-acetyl-D- glucosaminyldiphosphoundecaprenol + UDP in the cytosol. Udp-N-Acetyl-D-Mannosamine:N-Acetyl-Beta-D-Glucosaminyldiphosphoundecaprenol Beta-1,4-N-Acetylmannosaminyltransferase (EC 2.4.1.187), no gene assigned.
Subsystem: poly(ribitol phosphate) wall teichoic acid biosynthesis I (B. subtilis)

- 3 H2O + H2S + 6 Oxidized-ferredoxins <=> 6 H+ + Sulfite + 6 Reduced-ferredoxins in the cytosol. SULFITE-REDUCTASE-FERREDOXIN-RXN (EC 1.8.7.1), no gene assigned.
Subsystem: assimilatory sulfate reduction II

- H2O [extracellular] + ATP [cytosol] + 3 H+ [extracellular] <=> ADP [cytosol] + Phosphate [cytosol] + 4 H+ [cytosol]. ATP phosphohydrolase (H+-transporting) (EC 3.6.3.14, 7.1.2.2), no gene assigned.
Subsystem: ATP biosynthesis

- H+ + 5-phosphomevalonate => H2O + CO2 + Isopentenyl phosphate in the cytosol. phosphomevalonate decarboxylase, no gene assigned.
Subsystem: mevalonate pathway II (archaea)

- Nitrite [extracellular] + Nitrate [extracellular] <=> Nitrite [cytosol] + Nitrate [cytosol]. Trans-Rxn0-239.Cp, no gene assigned.
Subsystem: nitrate reduction I (denitrification)

- 2 Fe2+ [extracellular] <=> 2 Fe2+ [cytosol]. RXN-9458.ce, no gene assigned.
Subsystem: iron reduction and absorption

- Isopentenyldiphosphate + Farnesyldiphosphate => trans,trans,cis-Geranylgeranyl diphosphate + PPi + H+ in the cytosol. Farnesyl Diphosphate:Isopentenyl Diphosphate Farnesyl Cistransferase (EC 2.5.1.-), no gene assigned.
Subsystem: rubber biosynthesis

- H2O + H+ + p-Aminophenol <=> NH3 + Quinol in the cytosol. benzene-1,4-diol synthase (EC 3.5.4.-), no gene assigned.
Subsystem: 4-aminophenol degradation

- Pyruvate + L-Aspartate4-semialdehyde => Dihydrodipicolinate + 2 H2O + H+ in the cytosol. L-Aspartate-4-Semialdehyde Hydro-Lyase (Adding Pyruvate And Cyclizing) (EC 4.2.1.52), no gene assigned.
Subsystem: L-lysine biosynthesis I

- NAD + 2 H2 + 2 Oxidized-ferredoxins <=> NADH + 3 H+ + 2 Reduced-ferredoxins in the cytosol. bifurcating [FeFe] hydrogenase (EC 1.12.1.4), no gene assigned.
Subsystem: hydrogen production I